AGORA2 Enterococcus faecalis D6: Cholesterol metabolism
Organism: Enterococcus faecalis D6
4 reactions and 5 genes.

1. Dimethylallyltranstransferase (DMATT), EC 2.5.1.1
   Dimethylallyl diphosphate + Isopentenyl diphosphate -> Geranyl diphosphate + Diphosphate  (cytosol)
   Genes: unknown genes and EFLG_RS08225
   Rhea 22411; KEGG R01658; MetaNetX MNXR97512

2. Geranyltranstransferase (GRTT), EC 2.5.1.10
   Geranyl diphosphate + Isopentenyl diphosphate -> Farnesyl diphosphate + Diphosphate  (cytosol)
   Genes: (EFLG_RS08225 and unknown genes or EFLG_RS08225
   Rhea 19364; KEGG R02003; MetaNetX MNXR99634

3. Farnesyltranstransferase (FRTT), EC 2.5.1.29
   Farnesyl diphosphate + Isopentenyl diphosphate -> 2-trans,6-trans,10-trans-geranylgeranyl diphosphate(3-) + Diphosphate  (cytosol)
   Genes: (EFLG_RS18615 or EFLG_RS12885) or EFLG_RS18610
   MetaNetX MNXR55435

4. Farnesyltranstransferase (Trans, Trans, Cis-Geranylgeranyl Diphosphate-Generating) (FT), EC 2.5.1.-
   Farnesyl diphosphate + Isopentenyl diphosphate -> Diphosphate + trans,trans,cis-Geranylgeranyl diphosphate  (cytosol)
   Genes: EFLG_RS14190
   MetaNetX MNXR99666